One carbon pool by folate in Haemophilus parainfluenzae ATCC 33392
Subsystem of 888828.3 (emmamglass/ProbioticsAndWomensHealth), a genome-scale metabolic model of Haemophilus parainfluenzae ATCC 33392. It holds 15 reactions and 11 genes.
The model file names no subsystems; reactions are grouped by the subsystem or pathway that their identifiers have in BiGG, VMH, KEGG or MetaCyc, so a group may be only a fragment of its pathway.
Identifiers like mym:A176_000558 are KEGG genes, often of other species, which seem to stand in for this genome's matching genes.

reaction | equation | compartment | EC | gene rule | PMID
rxn24149_c: RXN-6321 | 5-Formyltetrahydrofolate + H+ => 5-10-Methenyltetrahydrofolate + H2O | cytosol | 2.1.2.10 | mym:A176_000558 | -
rxn35343_c: N2-Formyl-N1-(5-phospho-D-ribosyl)glycinamide formyltransferase | N-Formyl-GAR + 2 H+ + Tetrahydrofolate <=> GAR + H2O + 5-10-Methenyltetrahydrofolate | cytosol | 2.1.2.2 | hpr:PARA_06080 or hpr:PARA_10540 | -
rxn35246_c: Methenyltetrahydrofolate Cyclohydrolase | H+ + 10-Formyltetrahydrofolate <=> H2O + 5-10-Methenyltetrahydrofolate | cytosol | 3.5.4.9 | hpr:PARA_09320 | -
rxn32777_c: Methylenetetrahydrofolate Dehydrogenase (Nadp+) | NADPH + 5-10-Methenyltetrahydrofolate <=> NADP + 5-10-Methylenetetrahydrofolate | cytosol | 1.5.1.5 | hpr:PARA_09320 | -
rxn35346_c: 5-Methyltetrahydrofolate:Nad+ Oxidoreductase | 5-10-Methylenetetrahydrofolate + NADH + H+ <=> 5-Methyltetrahydrofolate + NAD | cytosol | 1.5.1.20 | hpr:PARA_17000 | -
rxn31870_c: 5,10-methylenetetrahydrofolate reductase (FADH)-(NADP) | NADPH + H+ + 5-10-Methylenetetrahydrofolate <=> NADP + 5-Methyltetrahydrofolate | cytosol | 1.5.1.20 | hpr:PARA_17000 | -
rxn32228_c: 5-Formyltetrahydrofolate Cyclo-Ligase | ATP + 5-Formyltetrahydrofolate => ADP + Phosphate + 5-10-Methenyltetrahydrofolate | cytosol | 6.3.3.2 | hpr:PARA_01490 | -
rxn12649_c: 5,6,7,8-Tetrahydrofolate:Nadp+ Oxidoreductase | Folate + 2 NADPH + 2 H+ <=> Tetrahydrofolate + 2 NADP | cytosol | 1.5.1.3 | this:HZT40_08735 or hpr:PARA_09810 | -
rxn30104_c: 5,6,7,8-tetrahydrofolate:NADP+ oxidoreductase | NADP + Tetrahydrofolate <=> NADPH + H+ + Dihydrofolate | cytosol | 1.5.1.3 | this:HZT40_08735 or hpr:PARA_09810 | -
rxn01601_c: Dihydrofolate:NAD+ oxidoreductase | Dihydrofolate + NAD <=> NADH + H+ + Folate | cytosol | 1.5.1.3 | this:HZT40_08735 or hpr:PARA_09810 | -
rxn14120_c: 5,6,7,8-Tetrahydrofolate:NAD+ oxidoreductase | 2 NAD + Tetrahydrofolate <=> 2 NADH + 2 H+ + Folate | cytosol | 1.5.1.3 | this:HZT40_08735 or hpr:PARA_09810 | -
rxn01602_c: Dihydrofolate:NADP+ oxidoreductase | NADP + Dihydrofolate <=> NADPH + H+ + Folate | cytosol | 1.5.1.3 | this:HZT40_08735 or hpr:PARA_09810 | -
rxn32434_c: 5,6,7,8-Tetrahydrofolate:NAD+ oxidoreductase | NADH + H+ + Dihydrofolate <=> NAD + Tetrahydrofolate | cytosol | 1.5.1.3 | this:HZT40_08735 or hpr:PARA_09810 | -
rxn30128_c: 10-Formyltetrahydrofolate:L-methionyl-tRNA N-formyltransferase | 10-Formyltetrahydrofolate + L-Methionyl-tRNA <=> N-Formylmethionyl-tRNA + H+ + Tetrahydrofolate | cytosol | 2.1.2.9 | hpr:PARA_06670 or eat:EAT1b_2867 | -
rxn31923_c: Formate--Tetrahydrofolate Ligase | ATP + Formate + Tetrahydrofolate <=> ADP + Phosphate + 10-Formyltetrahydrofolate | cytosol | 6.3.4.3 | asac:ATHSA_0965 | -

Genes: this:HZT40_08735, hpr:PARA_09810, hpr:PARA_06670, eat:EAT1b_2867, hpr:PARA_17000, mym:A176_000558, hpr:PARA_06080, hpr:PARA_10540, hpr:PARA_01490, hpr:PARA_09320, asac:ATHSA_0965